reductive glycine pathway of autotrophic CO2 fixation in an organism or community that the file does not name
Subsystem of C_scindens_ATCC35704 (cumbof/muODE), a genome-scale metabolic model of an organism or community that the file does not name. It holds 11 reactions and 10 genes.

reaction | equation | compartment | EC | gene rule | PMID
rxn00175_c0: Acetate:CoA ligase (AMP-forming) | ATP + CoA + Acetate => PPi + H+ + AMP + Acetyl-CoA | cytosol | 6.2.1.1 | - | -
rxn05938_c0: pyruvate ferredoxin oxidoreductase | H+ + CO2 + Acetyl-CoA + 2 Reducedferredoxin <=> Pyruvate + CoA + 2 Oxidizedferredoxin | cytosol | 1.2.7.1 | - | -
rxn00225_c0: ATP:acetate phosphotransferase | ATP + Acetate <=> ADP + Acetylphosphate | cytosol | 2.7.2.1 | CP036170_1_2850 | -
rxn00226_c0: ATP:acetate adenylyltransferase | ATP + Acetate => PPi + Acetyl adenylate | cytosol | 6.2.1.1 | - | -
rxn00176_c0: acetyl adenylate:CoA acetyltransferase | CoA + Acetyl adenylate => H+ + AMP + Acetyl-CoA | cytosol | 6.2.1.1 | - | -
rxn00690_c0: Formate:tetrahydrofolate ligase (ADP-forming) | ATP + Formate + Tetrahydrofolate => Phosphate + ADP + 10-Formyltetrahydrofolate | cytosol | 6.3.4.3 | CP036170_1_2880 | -
rxn01211_c0: 5,10-Methenyltetrahydrofolate 5-hydrolase(decyclizing) | H2O + 5-10-Methenyltetrahydrofolate <=> H+ + 10-Formyltetrahydrofolate | cytosol | 3.5.4.9 | CP036170_1_3238 | -
rxn00908_c0: glycine synthase | NAD + Glycine + Tetrahydrofolate => CO2 + NH3 + NADH + 5-10-Methylenetetrahydrofolate | cytosol | 1.4.4.2 | CP036170_1_3242 | -
rxn00907_c0: 5,10-methylenetetrahydrofolate:NADP+ oxidoreductase | NADP + 5-10-Methylenetetrahydrofolate <=> NADPH + 5-10-Methenyltetrahydrofolate | cytosol | 1.5.1.5 | CP036170_1_3238 | -
rxn00985_c0: ATP:propanoate phosphotransferase | ATP + Propionate <=> ADP + Propionyl phosphate | cytosol | 2.7.2.15, 2.7.2.1 | CP036170_1_2850 | -
rxn11676_c0: acetyl-phosphate ammonia:thioredoxin disulfide oxidoreductase(glycine-forming) | Phosphate + H+ + Glycine + trdrd => H2O + NH3 + Acetylphosphate + trdox | cytosol | 1.21.4.2 | (CP036170_1_2216 or CP036170_1_2217 or CP036170_1_2722 or CP036170_1_2723) and (CP036170_1_2728 or CP036170_1_2729) | -